One subsystem of . (ModelSEED/MicrobiomeNotebooks), a genome-scale metabolic model of Alistipes ihumii AP11: 4 reactions and 7 genes.
The model file names no subsystems; reactions are grouped by the subsystem or pathway that their identifiers have in BiGG, VMH, KEGG or MetaCyc, so a group may be only a fragment of its pathway.

1. maltose glucohydrolase, EC 3.2.1.20
   H2O + Maltose -> 2 D-Glucose  (cytosol)
   Genes: BCGFLB_01175

2. Trehalose-6-phosphate phosphohydrolase, EC 3.1.3.12
   H2O + Trehalose 6-phosphate -> Phosphate + TRHL  (cytosol)
   Genes: BCGFLB_09525

3. beta-D-Glucose 1-phosphate 1,6-phosphomutase, EC 5.4.2.6
   beta-D-Glucose 1-phosphate <-> beta-D-Glucose 6-phosphate  (cytosol)
   Genes: BCGFLB_00645 or BCGFLB_03125 or BCGFLB_03585

4. UDP-D-glucuronate carboxy-lyase (UDP-D-xylose-forming), EC 4.1.1.35
   H+ + UDPglucuronate -> CO2 + UDP-xylose  (cytosol)
   Genes: BCGFLB_06920 or BCGFLB_11350

Genes: BCGFLB_01175, BCGFLB_09525, BCGFLB_00645, BCGFLB_03125, BCGFLB_03585, BCGFLB_06920, BCGFLB_11350

Subsystem: Starch and sucrose metabolism